Cholesterol metabolism in Escherichia coli MP021017 3
Subsystem of AGORA2 Escherichia coli MP021017 3, a genome-scale metabolic model of Escherichia coli MP021017 3, version 2.01. It holds 5 reactions and 6 genes.

1. Dimethylallyltranstransferase, EC 2.5.1.1
   Dimethylallyl diphosphate + Isopentenyl diphosphate => Geranyl diphosphate + Diphosphate  (cytosol)
   Genes: (ECMP0210173_RS03140 or WP_001689349.1) and unknown gene and ECMP0210173_RS19205 and unknown gene

2. Geranyltranstransferase, EC 2.5.1.10
   Geranyl diphosphate + Isopentenyl diphosphate => Farnesyl diphosphate + Diphosphate  (cytosol)
   Genes: unknown genes and ECMP0210173_RS19205 and (ECMP0210173_RS03140 or WP_001689349.1)) or (ECMP0210173_RS03140 or WP_001689349.1)

3. Farnesyltranstransferase, EC 2.5.1.29
   Farnesyl diphosphate + Isopentenyl diphosphate => 2-trans,6-trans,10-trans-geranylgeranyl diphosphate(3-) + Diphosphate  (cytosol)
   Genes: ECMP0210173_RS19205

4. Farnesyltranstransferase (Trans, Trans, Cis-Geranylgeranyl Diphosphate-Generating), EC 2.5.1.-
   Farnesyl diphosphate + Isopentenyl diphosphate => Diphosphate + trans,trans,cis-Geranylgeranyl diphosphate  (cytosol)
   Genes: ECMP0210173_RS02225

5. Squalene epoxidase (nad[c])
   proton + Nicotinamide adenine dinucleotide - reduced + O2 + squalene => (S)-2,3-epoxysqualene + Water + Nicotinamide adenine dinucleotide  (cytosol)
   Genes: WP_001382954.1 or WP_001690250.1